bin_151 (msysbio/microbetag): TCA cycle
Organism: an organism or community that the file does not name
3 reactions and 5 genes.
The model file names no subsystems; reactions are grouped by the subsystem or pathway that their identifiers have in BiGG, VMH, KEGG or MetaCyc, so a group may be only a fragment of its pathway.

1. 2-oxoglutarate synthase (rev) (OOR3r), EC 1.2.7.3
   2-Oxoglutarate + CoA + Oxidized ferredoxin → H+ + CO2 + Reduced ferredoxin + Succinyl-CoA  (cytosol)
   Genes: c_000000036731_6

2. Pyruvate carboxylase (PC), EC 6.4.1.1
   ATP + Bicarbonate + Pyruvate → ADP + H+ + Oxaloacetate + Phosphate  (cytosol)
   Genes: c_000000072017_4 or c_000000072017_6 or (c_000000072017_4 and c_000000109749_7)

3. Pyruvate dehydrogenase (dihydrolipoamide dehydrogenase) reversible (PDHcr), EC 1.8.1.4
   Dihydrolipoamide + NAD+ → H+ + Lipoamide + NADH  (cytosol)
   Genes: c_000000243458_3